Polycyclic aromatic hydrocarbon degradation in Enterobacter roggenkampii
Subsystem of 1812935.7 (emmamglass/ProbioticsAndWomensHealth), a genome-scale metabolic model of Enterobacter roggenkampii. It holds 4 reactions and 1 gene.
The model file names no subsystems; reactions are grouped by the subsystem or pathway that their identifiers have in BiGG, VMH, KEGG or MetaCyc, so a group may be only a fragment of its pathway.
The model names genes by KEGG entries, such as oan:Oant_4051. These are probably homologs, not this organism's own genes.

- Anthracene + NADH + O2 + H+ → cis-1,2-Anthracenediol + NAD in the cytosol. anthracene,NADH:oxygen oxidoreductase (1,2-hydroxylating) (EC 1.14.12.12), encoded by oan:Oant_4051.
- Benzpyrene + NADH + O2 + H+ → Benzo[a]pyrene-cis-9,10-dihydrodiol + NAD in the cytosol. R09159 (EC 1.14.12.12), encoded by oan:Oant_4051.
- Fluorene + NADH + O2 + H+ → (+)-(1R,2S)-cis-3,4-Dihydroxy-3,4-dihyd + NAD in the cytosol. rxn11655 (EC 1.14.12.12), encoded by oan:Oant_4051.
- NADH + O2 + H+ + Fluorene → 9-Fluorenol + H2O + NAD in the cytosol. Fluorene,Nadh:Oxygen Oxidoreductase (EC 1.14.-.-, 1.14.12.-, 1.14.12.12), encoded by oan:Oant_4051.